Nucleotide salvage pathway in Peptostreptococcus stomatis DSM 17678
Subsystem of AGORA 1.03 Peptostreptococcus stomatis DSM 17678, a genome-scale metabolic model of Peptostreptococcus stomatis DSM 17678. It holds 4 reactions and 5 genes.

1. Adenine Phosphoribosyltransferase, EC 2.4.2.7, 2.4.2.8
   Adenine + 5-Phospho-alpha-D-ribose 1-diphosphate => AMP + Diphosphate  (cytosol)
   Genes: g.2602.peg.1586

2. Guanine Phosphoribosyltransferase, EC 2.4.2.22, 2.4.2.7, 2.4.2.8
   Guanine + 5-Phospho-alpha-D-ribose 1-diphosphate => GMP + Diphosphate  (cytosol)
   Genes: g.2602.peg.1299 or g.2602.peg.1414

3. Hypoxanthine Phosphoribosyltransferase (Hypoxanthine), EC 2.4.2.8
   Hypoxanthine + 5-Phospho-alpha-D-ribose 1-diphosphate => IMP + Diphosphate  (cytosol)
   Genes: g.2602.peg.1414 or g.2602.peg.1299

4. uracil phosphoribosyltransferase, EC 2.4.2.9
   5-Phospho-alpha-D-ribose 1-diphosphate + uracil => Diphosphate + UMP  (cytosol)
   Genes: g.2602.peg.1040 and (g.2602.peg.1040 or g.2602.peg.363)